SRR22360836_bin.2 (ParkinsonLab/Chicken_microbiome), a genome-scale metabolic model of an organism or community that the file does not name: subsystems with one or two reactions (part 1 of 2)

1. ATP:L-methionine S-adenosyltransferase, EC 2.5.1.6, 2.4.2.13
   H2O + ATP + L-Methionine => PPi + Phosphate + H+ + S-Adenosyl-L-methionine  (cytosol)
   Genes: k141_37960_20321_19245
2. ATP:L-selenomethione S-adenosyltransferase, EC 2.5.1.6, 2.4.2.13
   H2O + ATP + Selenomethionine => PPi + Phosphate + H+ + Se-Adenosylselenomethionine  (cytosol)
   Genes: k141_37960_20321_19245
Subsystem: L-methionine degradation I (to L-homocysteine)

1. ATP:L-methionine S-adenosyltransferase, EC 2.5.1.6, 2.4.2.13
   H2O + ATP + L-Methionine => PPi + Phosphate + H+ + S-Adenosyl-L-methionine  (cytosol)
   Genes: k141_37960_20321_19245
2. ATP:L-selenomethione S-adenosyltransferase, EC 2.5.1.6, 2.4.2.13
   H2O + ATP + Selenomethionine => PPi + Phosphate + H+ + Se-Adenosylselenomethionine  (cytosol)
   Genes: k141_37960_20321_19245
Subsystem: S-adenosyl-L-methionine cycle II

1. ATP:L-methionine S-adenosyltransferase, EC 2.5.1.6, 2.4.2.13
   H2O + ATP + L-Methionine => PPi + Phosphate + H+ + S-Adenosyl-L-methionine  (cytosol)
   Genes: k141_37960_20321_19245
2. ATP:L-selenomethione S-adenosyltransferase, EC 2.5.1.6, 2.4.2.13
   H2O + ATP + Selenomethionine => PPi + Phosphate + H+ + Se-Adenosylselenomethionine  (cytosol)
   Genes: k141_37960_20321_19245
Subsystem: S-adenosyl-L-methionine salvage I

1. ATP:L-methionine S-adenosyltransferase, EC 2.5.1.6, 2.4.2.13
   H2O + ATP + L-Methionine => PPi + Phosphate + H+ + S-Adenosyl-L-methionine  (cytosol)
   Genes: k141_37960_20321_19245
2. ATP:L-selenomethione S-adenosyltransferase, EC 2.5.1.6, 2.4.2.13
   H2O + ATP + Selenomethionine => PPi + Phosphate + H+ + Se-Adenosylselenomethionine  (cytosol)
   Genes: k141_37960_20321_19245
Subsystem: S-adenosyl-L-methionine biosynthesis

1. ATP:L-methionine S-adenosyltransferase, EC 2.5.1.6, 2.4.2.13
   H2O + ATP + L-Methionine => PPi + Phosphate + H+ + S-Adenosyl-L-methionine  (cytosol)
   Genes: k141_37960_20321_19245
2. ATP:L-selenomethione S-adenosyltransferase, EC 2.5.1.6, 2.4.2.13
   H2O + ATP + Selenomethionine => PPi + Phosphate + H+ + Se-Adenosylselenomethionine  (cytosol)
   Genes: k141_37960_20321_19245
Subsystem: PWY-6151-GS

1. Pyruvaldehyde:NAD+ oxidoreductase, EC 1.2.1.22
   H2O + NAD + 2-Oxopropanal => 2 H+ + NADH + Pyruvate  (cytosol)
   Genes: k141_1997_1522_215
2. (S)-lactaldehyde:NAD+ oxidoreductase, EC 1.2.1.21
   H2O + NAD + L-Lactaldehyde => 2 H+ + NADH + L-Lactate  (cytosol)
   Genes: k141_1997_1522_215
Subsystem: L-lactaldehyde degradation (aerobic)

1. Pyruvaldehyde:NAD+ oxidoreductase, EC 1.2.1.22
   H2O + NAD + 2-Oxopropanal => 2 H+ + NADH + Pyruvate  (cytosol)
   Genes: k141_1997_1522_215
2. (S)-lactaldehyde:NAD+ oxidoreductase, EC 1.2.1.21
   H2O + NAD + L-Lactaldehyde => 2 H+ + NADH + L-Lactate  (cytosol)
   Genes: k141_1997_1522_215
Subsystem: lactate biosynthesis (archaea)

1. Pyruvaldehyde:NAD+ oxidoreductase, EC 1.2.1.22
   H2O + NAD + 2-Oxopropanal => 2 H+ + NADH + Pyruvate  (cytosol)
   Genes: k141_1997_1522_215
Subsystem: methylglyoxal degradation VII

1. Pyruvaldehyde:NAD+ oxidoreductase, EC 1.2.1.22
   H2O + NAD + 2-Oxopropanal => 2 H+ + NADH + Pyruvate  (cytosol)
   Genes: k141_1997_1522_215
2. (S)-lactaldehyde:NAD+ oxidoreductase, EC 1.2.1.21
   H2O + NAD + L-Lactaldehyde => 2 H+ + NADH + L-Lactate  (cytosol)
   Genes: k141_1997_1522_215
Subsystem: L-rhamnose degradation II

1. acetaldehyde:NAD+ oxidoreductase (CoA-acetylating), EC 1.2.1.10
   NAD + CoA + Acetaldehyde <=> H+ + NADH + Acetyl-CoA  (cytosol)
   Genes: k141_33621_3472_6033
2. butanal:NAD+ oxidoreductase (CoA-acylating), EC 1.2.1.57
   NAD + CoA + Butanal <=> H+ + NADH + Butyryl-CoA  (cytosol)
   Genes: k141_114030_6161_8119 or k141_33621_3442_6021
Subsystem: 2-aminoethylphosphonate degradation I

1. acetaldehyde:NAD+ oxidoreductase (CoA-acetylating), EC 1.2.1.10
   NAD + CoA + Acetaldehyde <=> H+ + NADH + Acetyl-CoA  (cytosol)
   Genes: k141_33621_3472_6033
2. butanal:NAD+ oxidoreductase (CoA-acylating), EC 1.2.1.57
   NAD + CoA + Butanal <=> H+ + NADH + Butyryl-CoA  (cytosol)
   Genes: k141_114030_6161_8119 or k141_33621_3442_6021
Subsystem: 2-hydroxypenta-2,4-dienoate degradation

1. acetaldehyde:NAD+ oxidoreductase (CoA-acetylating), EC 1.2.1.10
   NAD + CoA + Acetaldehyde <=> H+ + NADH + Acetyl-CoA  (cytosol)
   Genes: k141_33621_3472_6033
2. butanal:NAD+ oxidoreductase (CoA-acylating), EC 1.2.1.57
   NAD + CoA + Butanal <=> H+ + NADH + Butyryl-CoA  (cytosol)
   Genes: k141_114030_6161_8119 or k141_33621_3442_6021
Subsystem: L-threonine degradation IV

1. acetaldehyde:NAD+ oxidoreductase (CoA-acetylating), EC 1.2.1.10
   NAD + CoA + Acetaldehyde <=> H+ + NADH + Acetyl-CoA  (cytosol)
   Genes: k141_33621_3472_6033
2. butanal:NAD+ oxidoreductase (CoA-acylating), EC 1.2.1.57
   NAD + CoA + Butanal <=> H+ + NADH + Butyryl-CoA  (cytosol)
   Genes: k141_114030_6161_8119 or k141_33621_3442_6021
Subsystem: triethylamine degradation

1. acetaldehyde:NAD+ oxidoreductase (CoA-acetylating), EC 1.2.1.10
   NAD + CoA + Acetaldehyde <=> H+ + NADH + Acetyl-CoA  (cytosol)
   Genes: k141_33621_3472_6033
2. butanal:NAD+ oxidoreductase (CoA-acylating), EC 1.2.1.57
   NAD + CoA + Butanal <=> H+ + NADH + Butyryl-CoA  (cytosol)
   Genes: k141_114030_6161_8119 or k141_33621_3442_6021
Subsystem: 2-deoxy-D-ribose degradation I

1. acetaldehyde:NAD+ oxidoreductase (CoA-acetylating), EC 1.2.1.10
   NAD + CoA + Acetaldehyde <=> H+ + NADH + Acetyl-CoA  (cytosol)
   Genes: k141_33621_3472_6033
2. butanal:NAD+ oxidoreductase (CoA-acylating), EC 1.2.1.57
   NAD + CoA + Butanal <=> H+ + NADH + Butyryl-CoA  (cytosol)
   Genes: k141_114030_6161_8119 or k141_33621_3442_6021
Subsystem: sulfoacetaldehyde degradation IV

1. acetyl-CoA:phosphate acetyltransferase, EC 2.3.1.8
   Phosphate + Acetyl-CoA <=> CoA + Acetylphosphate  (cytosol)
   Genes: k141_102730_8135_7146
2. ATP:acetate phosphotransferase, EC 2.7.2.1
   ATP + Acetate <=> ADP + Acetylphosphate  (cytosol)
   Genes: k141_102730_5835_4651 or k141_102730_7119_5938
Subsystem: L-lysine fermentation to acetate and butanoate

1. acetyl-CoA:phosphate acetyltransferase, EC 2.3.1.8
   Phosphate + Acetyl-CoA <=> CoA + Acetylphosphate  (cytosol)
   Genes: k141_102730_8135_7146
2. ATP:acetate phosphotransferase, EC 2.7.2.1
   ATP + Acetate <=> ADP + Acetylphosphate  (cytosol)
   Genes: k141_102730_5835_4651 or k141_102730_7119_5938
Subsystem: gallate degradation III (anaerobic)

1. acetyl-CoA:phosphate acetyltransferase, EC 2.3.1.8
   Phosphate + Acetyl-CoA <=> CoA + Acetylphosphate  (cytosol)
   Genes: k141_102730_8135_7146
2. ATP:acetate phosphotransferase, EC 2.7.2.1
   ATP + Acetate <=> ADP + Acetylphosphate  (cytosol)
   Genes: k141_102730_5835_4651 or k141_102730_7119_5938
Subsystem: acetate and ATP formation from acetyl-CoA I

1. acetyl-CoA:phosphate acetyltransferase, EC 2.3.1.8
   Phosphate + Acetyl-CoA <=> CoA + Acetylphosphate  (cytosol)
   Genes: k141_102730_8135_7146
Subsystem: sulfoacetaldehyde degradation I

1. acetyl-CoA:phosphate acetyltransferase, EC 2.3.1.8
   Phosphate + Acetyl-CoA <=> CoA + Acetylphosphate  (cytosol)
   Genes: k141_102730_8135_7146
2. ATP:acetate phosphotransferase, EC 2.7.2.1
   ATP + Acetate <=> ADP + Acetylphosphate  (cytosol)
   Genes: k141_102730_5835_4651 or k141_102730_7119_5938
Subsystem: pyruvate fermentation to acetate II

1. acetyl-CoA:phosphate acetyltransferase, EC 2.3.1.8
   Phosphate + Acetyl-CoA <=> CoA + Acetylphosphate  (cytosol)
   Genes: k141_102730_8135_7146
Subsystem: sulfolactate degradation II

1. acetyl-CoA:phosphate acetyltransferase, EC 2.3.1.8
   Phosphate + Acetyl-CoA <=> CoA + Acetylphosphate  (cytosol)
   Genes: k141_102730_8135_7146
2. ATP:acetate phosphotransferase, EC 2.7.2.1
   ATP + Acetate <=> ADP + Acetylphosphate  (cytosol)
   Genes: k141_102730_5835_4651 or k141_102730_7119_5938
Subsystem: lactate fermentation to acetate, CO2 and hydrogen (Desulfovibrionales)

1. L-Glutamine amidohydrolase, EC 6.3.5.4
   H2O + L-Glutamine => NH3 + L-Glutamate  (cytosol)
   Genes: k141_41119_11409_9631
Subsystem: ammonia assimilation cycle III

1. L-Glutamine amidohydrolase, EC 6.3.5.4
   H2O + L-Glutamine => NH3 + L-Glutamate  (cytosol)
   Genes: k141_41119_11409_9631
Subsystem: L-arginine biosynthesis II (acetyl cycle)

1. L-Glutamine amidohydrolase, EC 6.3.5.4
   H2O + L-Glutamine => NH3 + L-Glutamate  (cytosol)
   Genes: k141_41119_11409_9631
Subsystem: L-glutamine degradation I

1. L-Glutamine amidohydrolase, EC 6.3.5.4
   H2O + L-Glutamine => NH3 + L-Glutamate  (cytosol)
   Genes: k141_41119_11409_9631
Subsystem: L-glutamate biosynthesis I

1. L-Glutamine amidohydrolase, EC 6.3.5.4
   H2O + L-Glutamine => NH3 + L-Glutamate  (cytosol)
   Genes: k141_41119_11409_9631
Subsystem: L-arginine biosynthesis III (via N-acetyl-L-citrulline)

1. L-Glutamine amidohydrolase, EC 6.3.5.4
   H2O + L-Glutamine => NH3 + L-Glutamate  (cytosol)
   Genes: k141_41119_11409_9631
2. L-Glutamate:tRNA(Glu) ligase (AMP-forming), EC 6.1.1.24
   ATP + L-Glutamate + tRNA-Glu => PPi + H+ + AMP + L-Glutamyl-tRNA-Glu  (cytosol)
   Genes: k141_20276_2046_5576
Subsystem: glutaminyl-tRNAgln biosynthesis via transamidation

1. L-Glutamine amidohydrolase, EC 6.3.5.4
   H2O + L-Glutamine => NH3 + L-Glutamate  (cytosol)
   Genes: k141_41119_11409_9631
Subsystem: L-arginine biosynthesis IV (archaebacteria)

1. 2,5-dioxopentanoate:NADP+ 5-oxidoreductase, EC 1.2.1.3, 1.1.1.70
   H2O + NADP + 2,5-Dioxopentanoate <=> 2 H+ + NADPH + 2-Oxoglutarate  (cytosol)
   Genes: k141_1997_1525_221
Subsystem: trans-4-hydroxy-L-proline degradation II

1. 2,5-dioxopentanoate:NADP+ 5-oxidoreductase, EC 1.2.1.3, 1.1.1.70
   H2O + NADP + 2,5-Dioxopentanoate <=> 2 H+ + NADPH + 2-Oxoglutarate  (cytosol)
   Genes: k141_1997_1525_221
Subsystem: L-arabinose degradation III

1. 2,5-dioxopentanoate:NADP+ 5-oxidoreductase, EC 1.2.1.3, 1.1.1.70
   H2O + NADP + 2,5-Dioxopentanoate <=> 2 H+ + NADPH + 2-Oxoglutarate  (cytosol)
   Genes: k141_1997_1525_221
Subsystem: D-galacturonate degradation II

1. 2,5-dioxopentanoate:NADP+ 5-oxidoreductase, EC 1.2.1.3, 1.1.1.70
   H2O + NADP + 2,5-Dioxopentanoate <=> 2 H+ + NADPH + 2-Oxoglutarate  (cytosol)
   Genes: k141_1997_1525_221
Subsystem: D-galactarate degradation II

1. 2,5-dioxopentanoate:NADP+ 5-oxidoreductase, EC 1.2.1.3, 1.1.1.70
   H2O + NADP + 2,5-Dioxopentanoate <=> 2 H+ + NADPH + 2-Oxoglutarate  (cytosol)
   Genes: k141_1997_1525_221
Subsystem: D-glucarate degradation II

1. 2,5-dioxopentanoate:NADP+ 5-oxidoreductase, EC 1.2.1.3, 1.1.1.70
   H2O + NADP + 2,5-Dioxopentanoate <=> 2 H+ + NADPH + 2-Oxoglutarate  (cytosol)
   Genes: k141_1997_1525_221
Subsystem: D-glucuronate degradation II

1. 2,5-dioxopentanoate:NADP+ 5-oxidoreductase, EC 1.2.1.3, 1.1.1.70
   H2O + NADP + 2,5-Dioxopentanoate <=> 2 H+ + NADPH + 2-Oxoglutarate  (cytosol)
   Genes: k141_1997_1525_221
Subsystem: L-lyxonate degradation

1. 2,5-dioxopentanoate:NADP+ 5-oxidoreductase, EC 1.2.1.3, 1.1.1.70
   H2O + NADP + 2,5-Dioxopentanoate <=> 2 H+ + NADPH + 2-Oxoglutarate  (cytosol)
   Genes: k141_1997_1525_221
Subsystem: D-xylose degradation V

1. ATP:acetate phosphotransferase, EC 2.7.2.1
   ATP + Acetate <=> ADP + Acetylphosphate  (cytosol)
   Genes: k141_102730_5835_4651 or k141_102730_7119_5938
2. 5,10-Methenyltetrahydrofolate 5-hydrolase(decyclizing), EC 3.5.4.9
   H2O + 5-10-Methenyltetrahydrofolate <=> H+ + 10-Formyltetrahydrofolate  (cytosol)
   Genes: k141_58478_4052_3222
Subsystem: purine nucleobases degradation I (anaerobic)

1. ATP:acetate phosphotransferase, EC 2.7.2.1
   ATP + Acetate <=> ADP + Acetylphosphate  (cytosol)
   Genes: k141_102730_5835_4651 or k141_102730_7119_5938
Subsystem: glycine degradation (Stickland reaction)

1. acetyl-CoA:oxaloacetate C-acetyltransferase (thioester-hydrolysing), EC 2.3.3.3, 2.3.3.16, 2.3.3.1, 4.1.3.7
   H2O + Acetyl-CoA + Oxaloacetate => H+ + CoA + Citrate  (cytosol)
   Genes: k141_121585_6457_7674
Subsystem: glyoxylate cycle

1. acetyl-CoA:oxaloacetate C-acetyltransferase (thioester-hydrolysing), EC 2.3.3.3, 2.3.3.16, 2.3.3.1, 4.1.3.7
   H2O + Acetyl-CoA + Oxaloacetate => H+ + CoA + Citrate  (cytosol)
   Genes: k141_121585_6457_7674
2. Succinate-semialdehyde:NADP+ oxidoreductase, EC 1.2.1.79
   H2O + NADP + 4-Oxobutanoate => 2 H+ + NADPH + Succinate  (cytosol)
   Genes: k141_1997_1522_215
Subsystem: TCA cycle IV (2-oxoglutarate decarboxylase)

1. acetyl-CoA:oxaloacetate C-acetyltransferase (thioester-hydrolysing), EC 2.3.3.3, 2.3.3.16, 2.3.3.1, 4.1.3.7
   H2O + Acetyl-CoA + Oxaloacetate => H+ + CoA + Citrate  (cytosol)
   Genes: k141_121585_6457_7674
Subsystem: partial TCA cycle (obligate autotrophs)

1. acetyl-CoA:oxaloacetate C-acetyltransferase (thioester-hydrolysing), EC 2.3.3.3, 2.3.3.16, 2.3.3.1, 4.1.3.7
   H2O + Acetyl-CoA + Oxaloacetate => H+ + CoA + Citrate  (cytosol)
   Genes: k141_121585_6457_7674
Subsystem: methylaspartate cycle

1. acetyl-CoA:oxaloacetate C-acetyltransferase (thioester-hydrolysing), EC 2.3.3.3, 2.3.3.16, 2.3.3.1, 4.1.3.7
   H2O + Acetyl-CoA + Oxaloacetate => H+ + CoA + Citrate  (cytosol)
   Genes: k141_121585_6457_7674
Subsystem: TCA cycle V (2-oxoglutarate synthase)

1. acetyl-CoA:oxaloacetate C-acetyltransferase (thioester-hydrolysing), EC 2.3.3.3, 2.3.3.16, 2.3.3.1, 4.1.3.7
   H2O + Acetyl-CoA + Oxaloacetate => H+ + CoA + Citrate  (cytosol)
   Genes: k141_121585_6457_7674
Subsystem: TCA cycle VII (acetate-producers)

1. acetyl-CoA:oxaloacetate C-acetyltransferase (thioester-hydrolysing), EC 2.3.3.3, 2.3.3.16, 2.3.3.1, 4.1.3.7
   H2O + Acetyl-CoA + Oxaloacetate => H+ + CoA + Citrate  (cytosol)
   Genes: k141_121585_6457_7674
Subsystem: TCA cycle VI (Helicobacter)

1. acetyl-CoA:oxaloacetate C-acetyltransferase (thioester-hydrolysing), EC 2.3.3.3, 2.3.3.16, 2.3.3.1, 4.1.3.7
   H2O + Acetyl-CoA + Oxaloacetate => H+ + CoA + Citrate  (cytosol)
   Genes: k141_121585_6457_7674
Subsystem: TCA cycle I (prokaryotic)

1. L-Alanine:glyoxylate aminotransferase, EC 2.6.1.44
   L-Alanine + Glyoxalate => Pyruvate + Glycine  (cytosol)
   Genes: k141_44192_7298_6189
Subsystem: glycine biosynthesis III

1. alanine racemase, EC 5.1.1.10, 5.1.1.1
   L-Alanine <=> D-Alanine  (cytosol)
   Genes: k141_83274_4041_5099
Subsystem: L-alanine degradation I

1. alanine racemase, EC 5.1.1.10, 5.1.1.1
   L-Alanine <=> D-Alanine  (cytosol)
   Genes: k141_83274_4041_5099
Subsystem: ansatrienin biosynthesis

1. alanine racemase, EC 5.1.1.10, 5.1.1.1
   L-Alanine <=> D-Alanine  (cytosol)
   Genes: k141_83274_4041_5099
Subsystem: PWY-8072

1. UDP-N-acetyl-D-glucosamine 4-epimerase, EC 5.1.3.2
   UDP-N-acetylglucosamine <=> UDP-N-acetyl-D-galactosamine  (cytosol)
   Genes: k141_89301_3684_4682
Subsystem: UDP-N-acetyl-D-galactosamine biosynthesis I

1. UDP-N-acetyl-D-glucosamine 4-epimerase, EC 5.1.3.2
   UDP-N-acetylglucosamine <=> UDP-N-acetyl-D-galactosamine  (cytosol)
   Genes: k141_89301_3684_4682
Subsystem: teichuronic acid biosynthesis (B. subtilis 168)

1. ATP:L-aspartate 4-phosphotransferase, EC 2.7.2.4
   ATP + L-Aspartate <=> ADP + 4-Phospho-L-aspartate  (cytosol)
2. L-Aspartate-4-semialdehyde:NADP+ oxidoreductase (phosphorylating), EC 1.2.1.11
   Phosphate + NADP + L-Aspartate4-semialdehyde <=> H+ + NADPH + 4-Phospho-L-aspartate  (cytosol)
   Genes: k141_116964_3257_2280
Subsystem: L-homoserine biosynthesis

1. ATP:L-aspartate 4-phosphotransferase, EC 2.7.2.4
   ATP + L-Aspartate <=> ADP + 4-Phospho-L-aspartate  (cytosol)
2. L-Aspartate-4-semialdehyde:NADP+ oxidoreductase (phosphorylating), EC 1.2.1.11
   Phosphate + NADP + L-Aspartate4-semialdehyde <=> H+ + NADPH + 4-Phospho-L-aspartate  (cytosol)
   Genes: k141_116964_3257_2280
Subsystem: ectoine biosynthesis

1. ATP:L-aspartate 4-phosphotransferase, EC 2.7.2.4
   ATP + L-Aspartate <=> ADP + 4-Phospho-L-aspartate  (cytosol)
2. L-Aspartate-4-semialdehyde:NADP+ oxidoreductase (phosphorylating), EC 1.2.1.11
   Phosphate + NADP + L-Aspartate4-semialdehyde <=> H+ + NADPH + 4-Phospho-L-aspartate  (cytosol)
   Genes: k141_116964_3257_2280
Subsystem: spermidine biosynthesis II

1. ATP:L-aspartate 4-phosphotransferase, EC 2.7.2.4
   ATP + L-Aspartate <=> ADP + 4-Phospho-L-aspartate  (cytosol)
2. L-Aspartate-4-semialdehyde:NADP+ oxidoreductase (phosphorylating), EC 1.2.1.11
   Phosphate + NADP + L-Aspartate4-semialdehyde <=> H+ + NADPH + 4-Phospho-L-aspartate  (cytosol)
   Genes: k141_116964_3257_2280
Subsystem: norspermidine biosynthesis

1. ATP:L-aspartate 4-phosphotransferase, EC 2.7.2.4
   ATP + L-Aspartate <=> ADP + 4-Phospho-L-aspartate  (cytosol)
2. L-Aspartate-4-semialdehyde:NADP+ oxidoreductase (phosphorylating), EC 1.2.1.11
   Phosphate + NADP + L-Aspartate4-semialdehyde <=> H+ + NADPH + 4-Phospho-L-aspartate  (cytosol)
   Genes: k141_116964_3257_2280
Subsystem: grixazone biosynthesis

1. ATP:L-aspartate 4-phosphotransferase, EC 2.7.2.4
   ATP + L-Aspartate <=> ADP + 4-Phospho-L-aspartate  (cytosol)
2. L-Aspartate-4-semialdehyde:NADP+ oxidoreductase (phosphorylating), EC 1.2.1.11
   Phosphate + NADP + L-Aspartate4-semialdehyde <=> H+ + NADPH + 4-Phospho-L-aspartate  (cytosol)
   Genes: k141_116964_3257_2280
Subsystem: L-methionine biosynthesis IV

1. ATP:L-aspartate 4-phosphotransferase, EC 2.7.2.4
   ATP + L-Aspartate <=> ADP + 4-Phospho-L-aspartate  (cytosol)
2. L-Aspartate-4-semialdehyde:NADP+ oxidoreductase (phosphorylating), EC 1.2.1.11
   Phosphate + NADP + L-Aspartate4-semialdehyde <=> H+ + NADPH + 4-Phospho-L-aspartate  (cytosol)
   Genes: k141_116964_3257_2280
Subsystem: platensimycin biosynthesis

1. ATP:L-aspartate 4-phosphotransferase, EC 2.7.2.4
   ATP + L-Aspartate <=> ADP + 4-Phospho-L-aspartate  (cytosol)
2. L-Aspartate-4-semialdehyde:NADP+ oxidoreductase (phosphorylating), EC 1.2.1.11
   Phosphate + NADP + L-Aspartate4-semialdehyde <=> H+ + NADPH + 4-Phospho-L-aspartate  (cytosol)
   Genes: k141_116964_3257_2280
Subsystem: cremeomycin biosynthesis

1. ATP:L-aspartate 4-phosphotransferase, EC 2.7.2.4
   ATP + L-Aspartate <=> ADP + 4-Phospho-L-aspartate  (cytosol)
2. L-Aspartate-4-semialdehyde:NADP+ oxidoreductase (phosphorylating), EC 1.2.1.11
   Phosphate + NADP + L-Aspartate4-semialdehyde <=> H+ + NADPH + 4-Phospho-L-aspartate  (cytosol)
   Genes: k141_116964_3257_2280
Subsystem: PWY-6559-2

1. ATP:L-aspartate 4-phosphotransferase, EC 2.7.2.4
   ATP + L-Aspartate <=> ADP + 4-Phospho-L-aspartate  (cytosol)
2. L-Aspartate-4-semialdehyde:NADP+ oxidoreductase (phosphorylating), EC 1.2.1.11
   Phosphate + NADP + L-Aspartate4-semialdehyde <=> H+ + NADPH + 4-Phospho-L-aspartate  (cytosol)
   Genes: k141_116964_3257_2280
Subsystem: THRBIOSYN-GS

1. L-Aspartate:ammonia ligase (AMP-forming), EC 6.3.5.4
   ATP + NH3 + L-Aspartate => PPi + 2 H+ + AMP + L-Asparagine  (cytosol)
   Genes: k141_41119_11409_9631
Subsystem: L-asparagine biosynthesis II

1. 2-phospho-D-glycerate hydro-lyase (phosphoenolpyruvate-forming), EC 4.2.1.11
   2-Phospho-D-glycerate <=> H2O + Phosphoenolpyruvate  (cytosol)
   Genes: k141_2278_8202_9443
2. 3-Phospho-D-erythronate hydro-lyase, EC 4.2.1.11
   3-Phospho-D-erythronate <=> H2O + Phosphoenol-4-deoxy-3-tetrulosonate  (cytosol)
   Genes: k141_2278_8202_9443
Subsystem: formaldehyde assimilation I (serine pathway)

1. 2-phospho-D-glycerate hydro-lyase (phosphoenolpyruvate-forming), EC 4.2.1.11
   2-Phospho-D-glycerate <=> H2O + Phosphoenolpyruvate  (cytosol)
   Genes: k141_2278_8202_9443
2. 3-Phospho-D-erythronate hydro-lyase, EC 4.2.1.11
   3-Phospho-D-erythronate <=> H2O + Phosphoenol-4-deoxy-3-tetrulosonate  (cytosol)
   Genes: k141_2278_8202_9443
Subsystem: Entner-Doudoroff pathway III (semi-phosphorylative)

1. (S)-Lactate:NAD+ oxidoreductase, EC 1.1.1.27
   NAD + L-Lactate <=> H+ + NADH + Pyruvate  (cytosol)
   Genes: k141_7796_3873_4799
2. 3-Mercaptolactate:NAD+ oxidoreductase, EC 1.1.1.27
   NAD + 3-Mercaptolactate <=> H+ + NADH + Mercaptopyruvate  (cytosol)
   Genes: k141_7796_3873_4799
Subsystem: pyruvate fermentation to lactate

1. (S)-Lactate:NAD+ oxidoreductase, EC 1.1.1.27
   NAD + L-Lactate <=> H+ + NADH + Pyruvate  (cytosol)
   Genes: k141_7796_3873_4799
2. 3-Mercaptolactate:NAD+ oxidoreductase, EC 1.1.1.27
   NAD + 3-Mercaptolactate <=> H+ + NADH + Mercaptopyruvate  (cytosol)
   Genes: k141_7796_3873_4799
Subsystem: PWY-8086-GS

1. Acetaldehyde:NADP+ oxidoreductase, EC 1.2.1.5
   H2O + Acetaldehyde + NADP => 2 H+ + Acetate + NADPH  (cytosol)
2. 6-Oxohexanoate:NADP oxidoreductase, EC 1.2.1.63
   H2O + NADP + 6-Oxohexanoate <=> 2 H+ + NADPH + Adipate  (cytosol)
Subsystem: 1,2-dichloroethane degradation

1. Acetaldehyde:NADP+ oxidoreductase, EC 1.2.1.5
   H2O + Acetaldehyde + NADP => 2 H+ + Acetate + NADPH  (cytosol)
2. 6-Oxohexanoate:NADP oxidoreductase, EC 1.2.1.63
   H2O + NADP + 6-Oxohexanoate <=> 2 H+ + NADPH + Adipate  (cytosol)
Subsystem: L-carnitine degradation III

1. Succinate-semialdehyde:NAD+ oxidoreductase, EC 1.2.1.24
   H2O + NAD + 4-Oxobutanoate => 2 H+ + NADH + Succinate  (cytosol)
   Genes: k141_1997_1555_224
Subsystem: 4-aminobutanoate degradation I

1. Succinate-semialdehyde:NAD+ oxidoreductase, EC 1.2.1.24
   H2O + NAD + 4-Oxobutanoate => 2 H+ + NADH + Succinate  (cytosol)
   Genes: k141_1997_1555_224
Subsystem: N-methylpyrrolidone degradation

1. Succinate-semialdehyde:NADP+ oxidoreductase, EC 1.2.1.79
   H2O + NADP + 4-Oxobutanoate => 2 H+ + NADPH + Succinate  (cytosol)
   Genes: k141_1997_1522_215
2. 5-carboxymethyl-2-hydroxymuconic-semialdehyde:NAD+ oxidoreductase, EC 1.2.1.60
   H2O + NAD + 5-Carboxymethyl-2-hydroxymuconic semialdehyde <=> 2 H+ + NADH + 5-Carboxymethyl-2-hydroxymuconate  (cytosol)
   Genes: k141_1997_1522_227
Subsystem: 4-hydroxyphenylacetate degradation

1. Succinate-semialdehyde:NADP+ oxidoreductase, EC 1.2.1.79
   H2O + NADP + 4-Oxobutanoate => 2 H+ + NADPH + Succinate  (cytosol)
   Genes: k141_1997_1522_215
Subsystem: nicotine degradation I (pyridine pathway)

1. Succinate-semialdehyde:NADP+ oxidoreductase, EC 1.2.1.79
   H2O + NADP + 4-Oxobutanoate => 2 H+ + NADPH + Succinate  (cytosol)
   Genes: k141_1997_1522_215
Subsystem: 4-aminobutanoate degradation II

1. Succinate-semialdehyde:NADP+ oxidoreductase, EC 1.2.1.79
   H2O + NADP + 4-Oxobutanoate => 2 H+ + NADPH + Succinate  (cytosol)
   Genes: k141_1997_1522_215
Subsystem: nicotine degradation II (pyrrolidine pathway)

1. diphosphate:D-fructose-6-phosphate 1-phosphotransferase, EC 2.7.1.90
   PPi + D-fructose-6-phosphate => Phosphate + H+ + D-fructose-1,6-bisphosphate  (cytosol)
   Genes: k141_1997_4180_3047
2. diphosphate:beta-D-fructose-6-phosphate 1-phosphotransferase, EC 2.7.1.90
   PPi + 6-O-phosphonato-beta-D-fructofuranose => Phosphate + H+ + 1,6-di-O-phosphonato-beta-D-fructofuranose  (cytosol)
   Genes: k141_1997_4180_3047
Subsystem: pentose phosphate pathway (non-oxidative branch) II

1. sn-Glycerol-3-phosphate:NAD+ 2-oxidoreductase, EC 1.1.1.94
   H+ + NADH + Glycerone-phosphate => NAD + Glycerol-3-phosphate  (cytosol)
   Genes: k141_53271_15727_16689
2. sn-Glycerol-3-phosphate:NADP+ 2-oxidoreductase, EC 1.1.1.94
   H+ + NADPH + Glycerone-phosphate => NADP + Glycerol-3-phosphate  (cytosol)
   Genes: k141_53271_15727_16689
Subsystem: CDP-diacylglycerol biosynthesis II

1. sn-Glycerol-3-phosphate:NAD+ 2-oxidoreductase, EC 1.1.1.94
   H+ + NADH + Glycerone-phosphate => NAD + Glycerol-3-phosphate  (cytosol)
   Genes: k141_53271_15727_16689
2. sn-Glycerol-3-phosphate:NADP+ 2-oxidoreductase, EC 1.1.1.94
   H+ + NADPH + Glycerone-phosphate => NADP + Glycerol-3-phosphate  (cytosol)
   Genes: k141_53271_15727_16689
Subsystem: CDP-diacylglycerol biosynthesis I

1. sn-Glycerol-3-phosphate:NAD+ 2-oxidoreductase, EC 1.1.1.94
   H+ + NADH + Glycerone-phosphate => NAD + Glycerol-3-phosphate  (cytosol)
   Genes: k141_53271_15727_16689
2. sn-Glycerol-3-phosphate:NADP+ 2-oxidoreductase, EC 1.1.1.94
   H+ + NADPH + Glycerone-phosphate => NADP + Glycerol-3-phosphate  (cytosol)
   Genes: k141_53271_15727_16689
Subsystem: CDP-diacylglycerol biosynthesis III

1. propanoyl-CoA:phosphate propanoyltransferase, EC 2.3.1.222
   Phosphate + Propionyl-CoA <=> CoA + Propionyl phosphate  (cytosol)
   Genes: k141_102730_8135_7146
2. ATP:branched-chain-fatty-acid 1-phosphotransferase, EC 2.7.2.7, 2.7.2.1, 2.7.2.15, 2.7.2.14
   H+ + ATP + Isobutyrate <=> ADP + 2-Methylpropionyl phosphate  (cytosol)
   Genes: k141_102730_5829_4648 or k141_102730_7119_5938
Subsystem: L-threonine degradation I

1. UMP:diphosphate phospho-alpha-D-ribosyltransferase, EC 2.4.2.9
   Uracil + PRPP => PPi + H+ + UMP  (cytosol)
   Genes: k141_77474_5859_5272
Subsystem: pyrimidine nucleobases salvage I

1. Glycerol:NAD+ oxidoreductase, EC 1.1.1.1
   NAD + Glycerol <=> H+ + NADH + D-Glyceraldehyde  (cytosol)
   Genes: k141_114030_6146_8116 or k141_33621_3448_6027
2. Glycerol:NADP+ oxidoreductase, EC 1.1.1.2
   NADP + Glycerol <=> H+ + NADPH + D-Glyceraldehyde  (cytosol)
   Genes: k141_33621_4801_6036
Subsystem: methylglyoxal degradation III

1. ATP:D-ribose-5-phosphate diphosphotransferase, EC 2.7.6.1
   ATP + ribose-5-phosphate => H+ + AMP + PRPP  (cytosol)
   Genes: k141_19275_8558_9493
2. ATP:D-ribose-5-phosphate diphosphotransferase, EC 2.7.6.1
   ATP + alpha-D-Ribose 5-phosphate => H+ + AMP + PRPP  (cytosol)
   Genes: k141_19275_8558_9493
Subsystem: PRPP biosynthesis

1. D-Glyceraldehyde-3-phosphate:NADP+ oxidoreductase(phosphorylating), EC 1.2.1.13
   H+ + NADPH + 1,3-Bisphospho-D-glycerate => Phosphate + NADP + Glyceraldehyde3-phosphate  (cytosol)
   Genes: k141_9003_893_3
Subsystem: Calvin-Benson-Bassham cycle

1. 5-phosphoribosylamine:diphosphate phospho-alpha-D-ribosyltransferase (glutamate-amidating), EC 2.4.2.14
   H2O + L-Glutamine + PRPP => PPi + H+ + L-Glutamate + 5-Phosphoribosylamine  (cytosol)
   Genes: k141_56776_2419_1079
2. 2-(Formamido)-N1-(5-phosphoribosyl)acetamidine cyclo-ligase (ADP-forming), EC 6.3.3.1
   ATP + 5'-Phosphoribosylformylglycinamidine => Phosphate + H+ + ADP + AIR  (cytosol)
   Genes: k141_20276_991_1980
Subsystem: 5-aminoimidazole ribonucleotide biosynthesis I

1. 5-phosphoribosylamine:diphosphate phospho-alpha-D-ribosyltransferase (glutamate-amidating), EC 2.4.2.14
   H2O + L-Glutamine + PRPP => PPi + H+ + L-Glutamate + 5-Phosphoribosylamine  (cytosol)
   Genes: k141_56776_2419_1079
2. 2-(Formamido)-N1-(5-phosphoribosyl)acetamidine cyclo-ligase (ADP-forming), EC 6.3.3.1
   ATP + 5'-Phosphoribosylformylglycinamidine => Phosphate + H+ + ADP + AIR  (cytosol)
   Genes: k141_20276_991_1980
Subsystem: 5-aminoimidazole ribonucleotide biosynthesis II